Organism: Homo sapiens

Pathways:
Cardiolipin Biosynthesis CL(a-13:0/i-16:0/a-13:0/18:2(9Z,11Z)) (SMP46563); Cardiolipin Biosynthesis CL(a-13:0/i-16:0/a-13:0/a-13:0) (SMP46564); Cardiolipin Biosynthesis CL(a-13:0/i-16:0/a-13:0/a-15:0) (SMP46565); Cardiolipin Biosynthesis CL(a-13:0/i-16:0/a-13:0/a-17:0) (SMP46566); Cardiolipin Biosynthesis CL(a-13:0/i-16:0/a-13:0/a-21:0) (SMP46567); Cardiolipin Biosynthesis CL(a-13:0/i-16:0/a-13:0/a-25:0) (SMP46568); Cardiolipin Biosynthesis CL(a-13:0/i-16:0/a-13:0/i-12:0) (SMP46569); Cardiolipin Biosynthesis CL(a-13:0/i-16:0/a-13:0/i-13:0) (SMP46570); Cardiolipin Biosynthesis CL(a-13:0/i-16:0/a-13:0/i-14:0) (SMP46571); Cardiolipin Biosynthesis CL(a-13:0/i-16:0/a-13:0/i-15:0) (SMP46572); Cardiolipin Biosynthesis CL(a-13:0/i-16:0/a-13:0/i-16:0) (SMP46573); Cardiolipin Biosynthesis CL(a-13:0/i-16:0/a-13:0/i-17:0) (SMP46574); Cardiolipin Biosynthesis CL(a-13:0/i-16:0/a-13:0/i-18:0) (SMP46575); Cardiolipin Biosynthesis CL(a-13:0/i-16:0/a-13:0/i-19:0) (SMP46576); Cardiolipin Biosynthesis CL(a-13:0/i-16:0/a-13:0/i-20:0) (SMP46577); Cardiolipin Biosynthesis CL(a-13:0/i-16:0/a-13:0/i-21:0) (SMP46578); Cardiolipin Biosynthesis CL(a-13:0/i-16:0/a-13:0/i-22:0) (SMP46579); Cardiolipin Biosynthesis CL(a-13:0/i-16:0/a-13:0/i-24:0) (SMP46580); Cardiolipin Biosynthesis CL(a-13:0/i-16:0/a-15:0/18:2(9Z,11Z)) (SMP46581); Cardiolipin Biosynthesis CL(a-13:0/i-16:0/a-15:0/a-13:0) (SMP46582); Cardiolipin Biosynthesis CL(a-13:0/i-16:0/a-15:0/a-15:0) (SMP46583); Cardiolipin Biosynthesis CL(a-13:0/i-16:0/a-15:0/a-17:0) (SMP46584); Cardiolipin Biosynthesis CL(a-13:0/i-16:0/a-15:0/a-21:0) (SMP46585); Cardiolipin Biosynthesis CL(a-13:0/i-16:0/a-15:0/a-25:0) (SMP46586); Cardiolipin Biosynthesis CL(a-13:0/i-16:0/a-15:0/i-12:0) (SMP46587); Cardiolipin Biosynthesis CL(a-13:0/i-16:0/a-15:0/i-13:0) (SMP46588); Cardiolipin Biosynthesis CL(a-13:0/i-16:0/a-15:0/i-14:0) (SMP46589); Cardiolipin Biosynthesis CL(a-13:0/i-16:0/a-15:0/i-15:0) (SMP46590); Cardiolipin Biosynthesis CL(a-13:0/i-16:0/a-15:0/i-16:0) (SMP46591); Cardiolipin Biosynthesis CL(a-13:0/i-16:0/a-15:0/i-17:0) (SMP46592); Cardiolipin Biosynthesis CL(a-13:0/i-16:0/a-15:0/i-18:0) (SMP46593); Cardiolipin Biosynthesis CL(a-13:0/i-16:0/a-15:0/i-19:0) (SMP46594); Cardiolipin Biosynthesis CL(a-13:0/i-16:0/a-15:0/i-20:0) (SMP46595); Cardiolipin Biosynthesis CL(a-13:0/i-16:0/a-15:0/i-21:0) (SMP46596); Cardiolipin Biosynthesis CL(a-13:0/i-16:0/a-15:0/i-22:0) (SMP46597); Cardiolipin Biosynthesis CL(a-13:0/i-16:0/a-15:0/i-24:0) (SMP46598); Cardiolipin Biosynthesis CL(a-13:0/i-16:0/a-17:0/18:2(9Z,11Z)) (SMP46599); Cardiolipin Biosynthesis CL(a-13:0/i-16:0/a-17:0/a-13:0) (SMP46600); Cardiolipin Biosynthesis CL(a-13:0/i-16:0/a-17:0/a-15:0) (SMP46601); Cardiolipin Biosynthesis CL(a-13:0/i-16:0/a-17:0/a-21:0) (SMP46602); Cardiolipin Biosynthesis CL(a-13:0/i-16:0/a-17:0/a-25:0) (SMP46603); Cardiolipin Biosynthesis CL(a-13:0/i-16:0/a-17:0/i-12:0) (SMP46604); Cardiolipin Biosynthesis CL(a-13:0/i-16:0/a-17:0/i-13:0) (SMP46605); Cardiolipin Biosynthesis CL(a-13:0/i-16:0/a-17:0/i-14:0) (SMP46606); Cardiolipin Biosynthesis CL(a-13:0/i-16:0/a-17:0/i-15:0) (SMP46607); Cardiolipin Biosynthesis CL(a-13:0/i-16:0/a-17:0/i-16:0) (SMP46608); Cardiolipin Biosynthesis CL(a-13:0/i-16:0/a-17:0/i-17:0) (SMP46609); Cardiolipin Biosynthesis CL(a-13:0/i-16:0/a-17:0/i-18:0) (SMP46610); Cardiolipin Biosynthesis CL(a-13:0/i-16:0/a-17:0/i-19:0) (SMP46611); Cardiolipin Biosynthesis CL(a-13:0/i-16:0/a-17:0/i-20:0) (SMP46612); Cardiolipin Biosynthesis CL(a-13:0/i-16:0/a-17:0/i-21:0) (SMP46613); Cardiolipin Biosynthesis CL(a-13:0/i-16:0/a-17:0/i-22:0) (SMP46614); Cardiolipin Biosynthesis CL(a-13:0/i-16:0/a-17:0/i-24:0) (SMP46615); Cardiolipin Biosynthesis CL(a-13:0/i-16:0/a-21:0/18:2(9Z,11Z)) (SMP46616); Cardiolipin Biosynthesis CL(a-13:0/i-16:0/a-21:0/a-13:0) (SMP46617); Cardiolipin Biosynthesis CL(a-13:0/i-16:0/a-21:0/a-15:0) (SMP46618); Cardiolipin Biosynthesis CL(a-13:0/i-16:0/a-21:0/a-17:0) (SMP46619); Cardiolipin Biosynthesis CL(a-13:0/i-16:0/a-21:0/a-21:0) (SMP46620); Cardiolipin Biosynthesis CL(a-13:0/i-16:0/a-21:0/a-25:0) (SMP46621); Cardiolipin Biosynthesis CL(a-13:0/i-16:0/a-21:0/i-12:0) (SMP46622); Cardiolipin Biosynthesis CL(a-13:0/i-16:0/a-21:0/i-13:0) (SMP46623); Cardiolipin Biosynthesis CL(a-13:0/i-16:0/a-21:0/i-14:0) (SMP46624); Cardiolipin Biosynthesis CL(a-13:0/i-16:0/a-21:0/i-15:0) (SMP46625); Cardiolipin Biosynthesis CL(a-13:0/i-16:0/a-21:0/i-16:0) (SMP46626); Cardiolipin Biosynthesis CL(a-13:0/i-16:0/a-21:0/i-17:0) (SMP46627); Cardiolipin Biosynthesis CL(a-13:0/i-16:0/a-21:0/i-18:0) (SMP46628); Cardiolipin Biosynthesis CL(a-13:0/i-16:0/a-21:0/i-19:0) (SMP46629); Cardiolipin Biosynthesis CL(a-13:0/i-16:0/a-21:0/i-20:0) (SMP46630); Cardiolipin Biosynthesis CL(a-13:0/i-16:0/a-21:0/i-21:0) (SMP46631); Cardiolipin Biosynthesis CL(a-13:0/i-16:0/a-21:0/i-22:0) (SMP46632); Cardiolipin Biosynthesis CL(a-13:0/i-16:0/a-21:0/i-24:0) (SMP46633); Cardiolipin Biosynthesis CL(a-13:0/i-16:0/a-25:0/18:2(9Z,11Z)) (SMP46634); Cardiolipin Biosynthesis CL(a-13:0/i-16:0/a-25:0/a-13:0) (SMP46635); Cardiolipin Biosynthesis CL(a-13:0/i-16:0/a-25:0/a-15:0) (SMP46636); Cardiolipin Biosynthesis CL(a-13:0/i-16:0/a-25:0/a-17:0) (SMP46637); Cardiolipin Biosynthesis CL(a-13:0/i-16:0/a-25:0/a-21:0) (SMP46638); Cardiolipin Biosynthesis CL(a-13:0/i-16:0/a-25:0/a-25:0) (SMP46639); Cardiolipin Biosynthesis CL(a-13:0/i-16:0/a-25:0/i-12:0) (SMP46640); Cardiolipin Biosynthesis CL(a-13:0/i-16:0/a-25:0/i-13:0) (SMP46641); Cardiolipin Biosynthesis CL(a-13:0/i-16:0/a-25:0/i-14:0) (SMP46642); Cardiolipin Biosynthesis CL(a-13:0/i-16:0/a-25:0/i-15:0) (SMP46643); Cardiolipin Biosynthesis CL(a-13:0/i-16:0/a-25:0/i-16:0) (SMP46644); Cardiolipin Biosynthesis CL(a-13:0/i-16:0/a-25:0/i-17:0) (SMP46645); Cardiolipin Biosynthesis CL(a-13:0/i-16:0/a-25:0/i-18:0) (SMP46646); Cardiolipin Biosynthesis CL(a-13:0/i-16:0/a-25:0/i-19:0) (SMP46647); Cardiolipin Biosynthesis CL(a-13:0/i-16:0/a-25:0/i-20:0) (SMP46648); Cardiolipin Biosynthesis CL(a-13:0/i-16:0/a-25:0/i-21:0) (SMP46649); Cardiolipin Biosynthesis CL(a-13:0/i-16:0/a-25:0/i-22:0) (SMP46650); Cardiolipin Biosynthesis CL(a-13:0/i-16:0/a-25:0/i-24:0) (SMP46651); Cardiolipin Biosynthesis CL(a-13:0/i-16:0/i-12:0/18:2(9Z,11Z)) (SMP46652); Cardiolipin Biosynthesis CL(a-13:0/i-16:0/i-12:0/a-13:0) (SMP46653); Cardiolipin Biosynthesis CL(a-13:0/i-16:0/i-12:0/a-15:0) (SMP46654); Cardiolipin Biosynthesis CL(a-13:0/i-16:0/i-12:0/a-17:0) (SMP46655); Cardiolipin Biosynthesis CL(a-13:0/i-16:0/i-12:0/a-21:0) (SMP46656); Cardiolipin Biosynthesis CL(a-13:0/i-16:0/i-12:0/a-25:0) (SMP46657); Cardiolipin Biosynthesis CL(a-13:0/i-16:0/i-12:0/i-12:0) (SMP46658); Cardiolipin Biosynthesis CL(a-13:0/i-16:0/i-12:0/i-13:0) (SMP46659); Cardiolipin Biosynthesis CL(a-13:0/i-16:0/i-12:0/i-14:0) (SMP46660); Cardiolipin Biosynthesis CL(a-13:0/i-16:0/i-12:0/i-15:0) (SMP46661); Cardiolipin Biosynthesis CL(a-13:0/i-16:0/i-12:0/i-16:0) (SMP46662); Cardiolipin Biosynthesis CL(a-13:0/i-16:0/i-12:0/i-17:0) (SMP46663); Cardiolipin Biosynthesis CL(a-13:0/i-16:0/i-12:0/i-18:0) (SMP46664); Cardiolipin Biosynthesis CL(a-13:0/i-16:0/i-12:0/i-19:0) (SMP46665); Cardiolipin Biosynthesis CL(a-13:0/i-16:0/i-12:0/i-20:0) (SMP46666); Cardiolipin Biosynthesis CL(a-13:0/i-16:0/i-12:0/i-21:0) (SMP46667); Cardiolipin Biosynthesis CL(a-13:0/i-16:0/i-12:0/i-22:0) (SMP46668); Cardiolipin Biosynthesis CL(a-13:0/i-16:0/i-12:0/i-24:0) (SMP46669); Cardiolipin Biosynthesis CL(a-13:0/i-16:0/i-13:0/18:2(9Z,11Z)) (SMP46670); Cardiolipin Biosynthesis CL(a-13:0/i-16:0/i-13:0/a-13:0) (SMP46671); Cardiolipin Biosynthesis CL(a-13:0/i-16:0/i-13:0/a-15:0) (SMP46672); Cardiolipin Biosynthesis CL(a-13:0/i-16:0/i-13:0/a-17:0) (SMP46673); Cardiolipin Biosynthesis CL(a-13:0/i-16:0/i-13:0/a-21:0) (SMP46674); Cardiolipin Biosynthesis CL(a-13:0/i-16:0/i-13:0/a-25:0) (SMP46675); Cardiolipin Biosynthesis CL(a-13:0/i-16:0/i-13:0/i-12:0) (SMP46676); Cardiolipin Biosynthesis CL(a-13:0/i-16:0/i-13:0/i-13:0) (SMP46677); Cardiolipin Biosynthesis CL(a-13:0/i-16:0/i-13:0/i-14:0) (SMP46678); Cardiolipin Biosynthesis CL(a-13:0/i-16:0/i-13:0/i-15:0) (SMP46679); Cardiolipin Biosynthesis CL(a-13:0/i-16:0/i-13:0/i-16:0) (SMP46680); Cardiolipin Biosynthesis CL(a-13:0/i-16:0/i-13:0/i-17:0) (SMP46681); Cardiolipin Biosynthesis CL(a-13:0/i-16:0/i-13:0/i-18:0) (SMP46682); Cardiolipin Biosynthesis CL(a-13:0/i-16:0/i-13:0/i-19:0) (SMP46683); Cardiolipin Biosynthesis CL(a-13:0/i-16:0/i-13:0/i-20:0) (SMP46684); Cardiolipin Biosynthesis CL(a-13:0/i-16:0/i-13:0/i-21:0) (SMP46685); Cardiolipin Biosynthesis CL(a-13:0/i-16:0/i-13:0/i-22:0) (SMP46686); Cardiolipin Biosynthesis CL(a-13:0/i-16:0/i-13:0/i-24:0) (SMP46687); Cardiolipin Biosynthesis CL(a-13:0/i-16:0/i-14:0/18:2(9Z,11Z)) (SMP46688); Cardiolipin Biosynthesis CL(a-13:0/i-16:0/i-14:0/a-13:0) (SMP46689); Cardiolipin Biosynthesis CL(a-13:0/i-16:0/i-14:0/a-15:0) (SMP46690); Cardiolipin Biosynthesis CL(a-13:0/i-16:0/i-14:0/a-17:0) (SMP46691); Cardiolipin Biosynthesis CL(a-13:0/i-16:0/i-14:0/a-21:0) (SMP46692); Cardiolipin Biosynthesis CL(a-13:0/i-16:0/i-14:0/a-25:0) (SMP46693); Cardiolipin Biosynthesis CL(a-13:0/i-16:0/i-14:0/i-12:0) (SMP46694); Cardiolipin Biosynthesis CL(a-13:0/i-16:0/i-14:0/i-13:0) (SMP46695); Cardiolipin Biosynthesis CL(a-13:0/i-16:0/i-14:0/i-14:0) (SMP46696); Cardiolipin Biosynthesis CL(a-13:0/i-16:0/i-14:0/i-15:0) (SMP46697); Cardiolipin Biosynthesis CL(a-13:0/i-16:0/i-14:0/i-16:0) (SMP46698); Cardiolipin Biosynthesis CL(a-13:0/i-16:0/i-14:0/i-17:0) (SMP46699); Cardiolipin Biosynthesis CL(a-13:0/i-16:0/i-14:0/i-18:0) (SMP46700); Cardiolipin Biosynthesis CL(a-13:0/i-16:0/i-14:0/i-19:0) (SMP46701); Cardiolipin Biosynthesis CL(a-13:0/i-16:0/i-14:0/i-20:0) (SMP46702); Cardiolipin Biosynthesis CL(a-13:0/i-16:0/i-14:0/i-21:0) (SMP46703); Cardiolipin Biosynthesis CL(a-13:0/i-16:0/i-14:0/i-22:0) (SMP46704); Cardiolipin Biosynthesis CL(a-13:0/i-16:0/i-14:0/i-24:0) (SMP46705); Cardiolipin Biosynthesis CL(a-13:0/i-16:0/i-15:0/18:2(9Z,11Z)) (SMP46706); Cardiolipin Biosynthesis CL(a-13:0/i-16:0/i-15:0/a-13:0) (SMP46707); Cardiolipin Biosynthesis CL(a-13:0/i-16:0/i-15:0/a-15:0) (SMP46708); Cardiolipin Biosynthesis CL(a-13:0/i-16:0/i-15:0/a-17:0) (SMP46709); Cardiolipin Biosynthesis CL(a-13:0/i-16:0/i-15:0/a-21:0) (SMP46710); Cardiolipin Biosynthesis CL(a-13:0/i-16:0/i-15:0/a-25:0) (SMP46711); Cardiolipin Biosynthesis CL(a-13:0/i-16:0/i-15:0/i-12:0) (SMP46712); Cardiolipin Biosynthesis CL(a-13:0/i-16:0/i-15:0/i-13:0) (SMP46713); Cardiolipin Biosynthesis CL(a-13:0/i-16:0/i-15:0/i-14:0) (SMP46714); Cardiolipin Biosynthesis CL(a-13:0/i-16:0/i-15:0/i-15:0) (SMP46715); Cardiolipin Biosynthesis CL(a-13:0/i-16:0/i-15:0/i-16:0) (SMP46716); Cardiolipin Biosynthesis CL(a-13:0/i-16:0/i-15:0/i-17:0) (SMP46717); Cardiolipin Biosynthesis CL(a-13:0/i-16:0/i-15:0/i-18:0) (SMP46718); Cardiolipin Biosynthesis CL(a-13:0/i-16:0/i-15:0/i-19:0) (SMP46719); Cardiolipin Biosynthesis CL(a-13:0/i-16:0/i-15:0/i-20:0) (SMP46720); Cardiolipin Biosynthesis CL(a-13:0/i-16:0/i-15:0/i-21:0) (SMP46721); Cardiolipin Biosynthesis CL(a-13:0/i-16:0/i-15:0/i-22:0) (SMP46722); Cardiolipin Biosynthesis CL(a-13:0/i-16:0/i-15:0/i-24:0) (SMP46723); Cardiolipin Biosynthesis CL(a-13:0/i-16:0/i-16:0/18:2(9Z,11Z)) (SMP46724); Cardiolipin Biosynthesis CL(a-13:0/i-16:0/i-16:0/a-13:0) (SMP46725); Cardiolipin Biosynthesis CL(a-13:0/i-16:0/i-16:0/a-15:0) (SMP46726); Cardiolipin Biosynthesis CL(a-13:0/i-16:0/i-16:0/a-17:0) (SMP46727); Cardiolipin Biosynthesis CL(a-13:0/i-16:0/i-16:0/a-21:0) (SMP46728); Cardiolipin Biosynthesis CL(a-13:0/i-16:0/i-16:0/a-25:0) (SMP46729); Cardiolipin Biosynthesis CL(a-13:0/i-16:0/i-16:0/i-12:0) (SMP46730); Cardiolipin Biosynthesis CL(a-13:0/i-16:0/i-16:0/i-13:0) (SMP46731); Cardiolipin Biosynthesis CL(a-13:0/i-16:0/i-16:0/i-14:0) (SMP46732); Cardiolipin Biosynthesis CL(a-13:0/i-16:0/i-16:0/i-15:0) (SMP46733); Cardiolipin Biosynthesis CL(a-13:0/i-16:0/i-16:0/i-16:0) (SMP46734); Cardiolipin Biosynthesis CL(a-13:0/i-16:0/i-16:0/i-17:0) (SMP46735); Cardiolipin Biosynthesis CL(a-13:0/i-16:0/i-16:0/i-18:0) (SMP46736); Cardiolipin Biosynthesis CL(a-13:0/i-16:0/i-16:0/i-19:0) (SMP46737); Cardiolipin Biosynthesis CL(a-13:0/i-16:0/i-16:0/i-20:0) (SMP46738); Cardiolipin Biosynthesis CL(a-13:0/i-16:0/i-16:0/i-21:0) (SMP46739); Cardiolipin Biosynthesis CL(a-13:0/i-16:0/i-16:0/i-22:0) (SMP46740); Cardiolipin Biosynthesis CL(a-13:0/i-16:0/i-16:0/i-24:0) (SMP46741); Cardiolipin Biosynthesis CL(a-13:0/i-16:0/i-17:0/18:2(9Z,11Z)) (SMP46742); Cardiolipin Biosynthesis CL(a-13:0/i-16:0/i-17:0/a-13:0) (SMP46743); Cardiolipin Biosynthesis CL(a-13:0/i-16:0/i-17:0/a-15:0) (SMP46744); Cardiolipin Biosynthesis CL(a-13:0/i-16:0/i-17:0/a-17:0) (SMP46745); Cardiolipin Biosynthesis CL(a-13:0/i-16:0/i-17:0/a-21:0) (SMP46746); Cardiolipin Biosynthesis CL(a-13:0/i-16:0/i-17:0/a-25:0) (SMP46747); Cardiolipin Biosynthesis CL(a-13:0/i-16:0/i-17:0/i-12:0) (SMP46748); Cardiolipin Biosynthesis CL(a-13:0/i-16:0/i-17:0/i-13:0) (SMP46749); Cardiolipin Biosynthesis CL(a-13:0/i-16:0/i-17:0/i-14:0) (SMP46750); Cardiolipin Biosynthesis CL(a-13:0/i-16:0/i-17:0/i-15:0) (SMP46751); Cardiolipin Biosynthesis CL(a-13:0/i-16:0/i-17:0/i-16:0) (SMP46752); Cardiolipin Biosynthesis CL(a-13:0/i-16:0/i-17:0/i-17:0) (SMP46753); Cardiolipin Biosynthesis CL(a-13:0/i-16:0/i-17:0/i-18:0) (SMP46754); Cardiolipin Biosynthesis CL(a-13:0/i-16:0/i-17:0/i-19:0) (SMP46755); Cardiolipin Biosynthesis CL(a-13:0/i-16:0/i-17:0/i-20:0) (SMP46756); Cardiolipin Biosynthesis CL(a-13:0/i-16:0/i-17:0/i-21:0) (SMP46757); Cardiolipin Biosynthesis CL(a-13:0/i-16:0/i-17:0/i-22:0) (SMP46758); Cardiolipin Biosynthesis CL(a-13:0/i-16:0/i-17:0/i-24:0) (SMP46759); Cardiolipin Biosynthesis CL(a-13:0/i-16:0/i-18:0/18:2(9Z,11Z)) (SMP46760); Cardiolipin Biosynthesis CL(a-13:0/i-16:0/i-18:0/a-13:0) (SMP46761); Cardiolipin Biosynthesis CL(a-13:0/i-16:0/i-18:0/a-15:0) (SMP46762); Cardiolipin Biosynthesis CL(a-13:0/i-16:0/i-18:0/a-17:0) (SMP46763); Cardiolipin Biosynthesis CL(a-13:0/i-16:0/i-18:0/a-21:0) (SMP46764); Cardiolipin Biosynthesis CL(a-13:0/i-16:0/i-18:0/a-25:0) (SMP46765); Cardiolipin Biosynthesis CL(a-13:0/i-16:0/i-18:0/i-12:0) (SMP46766); Cardiolipin Biosynthesis CL(a-13:0/i-16:0/i-18:0/i-13:0) (SMP46767); Cardiolipin Biosynthesis CL(a-13:0/i-16:0/i-18:0/i-14:0) (SMP46768); Cardiolipin Biosynthesis CL(a-13:0/i-16:0/i-18:0/i-15:0) (SMP46769); Cardiolipin Biosynthesis CL(a-13:0/i-16:0/i-18:0/i-16:0) (SMP46770); Cardiolipin Biosynthesis CL(a-13:0/i-16:0/i-18:0/i-17:0) (SMP46771); Cardiolipin Biosynthesis CL(a-13:0/i-16:0/i-18:0/i-18:0) (SMP46772); Cardiolipin Biosynthesis CL(a-13:0/i-16:0/i-18:0/i-19:0) (SMP46773); Cardiolipin Biosynthesis CL(a-13:0/i-16:0/i-18:0/i-20:0) (SMP46774); Cardiolipin Biosynthesis CL(a-13:0/i-16:0/i-18:0/i-21:0) (SMP46775); Cardiolipin Biosynthesis CL(a-13:0/i-16:0/i-18:0/i-22:0) (SMP46776); Cardiolipin Biosynthesis CL(a-13:0/i-16:0/i-18:0/i-24:0) (SMP46777); Cardiolipin Biosynthesis CL(a-13:0/i-16:0/i-19:0/18:2(9Z,11Z)) (SMP46778); Cardiolipin Biosynthesis CL(a-13:0/i-16:0/i-19:0/a-13:0) (SMP46779); Cardiolipin Biosynthesis CL(a-13:0/i-16:0/i-19:0/a-15:0) (SMP46780); Cardiolipin Biosynthesis CL(a-13:0/i-16:0/i-19:0/a-17:0) (SMP46781); Cardiolipin Biosynthesis CL(a-13:0/i-16:0/i-19:0/a-21:0) (SMP46782); Cardiolipin Biosynthesis CL(a-13:0/i-16:0/i-19:0/a-25:0) (SMP46783); Cardiolipin Biosynthesis CL(a-13:0/i-16:0/i-19:0/i-12:0) (SMP46784); Cardiolipin Biosynthesis CL(a-13:0/i-16:0/i-19:0/i-13:0) (SMP46785); Cardiolipin Biosynthesis CL(a-13:0/i-16:0/i-19:0/i-14:0) (SMP46786); Cardiolipin Biosynthesis CL(a-13:0/i-16:0/i-19:0/i-15:0) (SMP46787); Cardiolipin Biosynthesis CL(a-13:0/i-16:0/i-19:0/i-16:0) (SMP46788); Cardiolipin Biosynthesis CL(a-13:0/i-16:0/i-19:0/i-17:0) (SMP46789); Cardiolipin Biosynthesis CL(a-13:0/i-16:0/i-19:0/i-18:0) (SMP46790); Cardiolipin Biosynthesis CL(a-13:0/i-16:0/i-19:0/i-19:0) (SMP46791); Cardiolipin Biosynthesis CL(a-13:0/i-16:0/i-19:0/i-20:0) (SMP46792); Cardiolipin Biosynthesis CL(a-13:0/i-16:0/i-19:0/i-21:0) (SMP46793); Cardiolipin Biosynthesis CL(a-13:0/i-16:0/i-19:0/i-22:0) (SMP46794); Cardiolipin Biosynthesis CL(a-13:0/i-16:0/i-19:0/i-24:0) (SMP46795); Cardiolipin Biosynthesis CL(a-13:0/i-16:0/i-20:0/18:2(9Z,11Z)) (SMP46796); Cardiolipin Biosynthesis CL(a-13:0/i-16:0/i-20:0/a-13:0) (SMP46797); Cardiolipin Biosynthesis CL(a-13:0/i-16:0/i-20:0/a-15:0) (SMP46798); Cardiolipin Biosynthesis CL(a-13:0/i-16:0/i-20:0/a-17:0) (SMP46799); Cardiolipin Biosynthesis CL(a-13:0/i-16:0/i-20:0/a-21:0) (SMP46800); Cardiolipin Biosynthesis CL(a-13:0/i-16:0/i-20:0/a-25:0) (SMP46801); Cardiolipin Biosynthesis CL(a-13:0/i-16:0/i-20:0/i-12:0) (SMP46802); Cardiolipin Biosynthesis CL(a-13:0/i-16:0/i-20:0/i-13:0) (SMP46803); Cardiolipin Biosynthesis CL(a-13:0/i-16:0/i-20:0/i-14:0) (SMP46804); Cardiolipin Biosynthesis CL(a-13:0/i-16:0/i-20:0/i-15:0) (SMP46805); Cardiolipin Biosynthesis CL(a-13:0/i-16:0/i-20:0/i-16:0) (SMP46806); Cardiolipin Biosynthesis CL(a-13:0/i-16:0/i-20:0/i-17:0) (SMP46807); Cardiolipin Biosynthesis CL(a-13:0/i-16:0/i-20:0/i-18:0) (SMP46808); Cardiolipin Biosynthesis CL(a-13:0/i-16:0/i-20:0/i-19:0) (SMP46809); Cardiolipin Biosynthesis CL(a-13:0/i-16:0/i-20:0/i-20:0) (SMP46810); Cardiolipin Biosynthesis CL(a-13:0/i-16:0/i-20:0/i-21:0) (SMP46811); Cardiolipin Biosynthesis CL(a-13:0/i-16:0/i-20:0/i-22:0) (SMP46812); Cardiolipin Biosynthesis CL(a-13:0/i-16:0/i-20:0/i-24:0) (SMP46813); Cardiolipin Biosynthesis CL(a-13:0/i-16:0/i-21:0/18:2(9Z,11Z)) (SMP46814); Cardiolipin Biosynthesis CL(a-13:0/i-16:0/i-21:0/a-13:0) (SMP46815); Cardiolipin Biosynthesis CL(a-13:0/i-16:0/i-21:0/a-15:0) (SMP46816); Cardiolipin Biosynthesis CL(a-13:0/i-16:0/i-21:0/a-17:0) (SMP46817); Cardiolipin Biosynthesis CL(a-13:0/i-16:0/i-21:0/a-21:0) (SMP46818); Cardiolipin Biosynthesis CL(a-13:0/i-16:0/i-21:0/a-25:0) (SMP46819); Cardiolipin Biosynthesis CL(a-13:0/i-16:0/i-21:0/i-12:0) (SMP46820); Cardiolipin Biosynthesis CL(a-13:0/i-16:0/i-21:0/i-13:0) (SMP46821); Cardiolipin Biosynthesis CL(a-13:0/i-16:0/i-21:0/i-14:0) (SMP46822); Cardiolipin Biosynthesis CL(a-13:0/i-16:0/i-21:0/i-15:0) (SMP46823); Cardiolipin Biosynthesis CL(a-13:0/i-16:0/i-21:0/i-16:0) (SMP46824); Cardiolipin Biosynthesis CL(a-13:0/i-16:0/i-21:0/i-17:0) (SMP46825); Cardiolipin Biosynthesis CL(a-13:0/i-16:0/i-21:0/i-18:0) (SMP46826); Cardiolipin Biosynthesis CL(a-13:0/i-16:0/i-21:0/i-19:0) (SMP46827); Cardiolipin Biosynthesis CL(a-13:0/i-16:0/i-21:0/i-20:0) (SMP46828); Cardiolipin Biosynthesis CL(a-13:0/i-16:0/i-21:0/i-21:0) (SMP46829); Cardiolipin Biosynthesis CL(a-13:0/i-16:0/i-21:0/i-22:0) (SMP46830); Cardiolipin Biosynthesis CL(a-13:0/i-16:0/i-21:0/i-24:0) (SMP46831); Cardiolipin Biosynthesis CL(a-13:0/i-16:0/i-22:0/18:2(9Z,11Z)) (SMP46832); Cardiolipin Biosynthesis CL(a-13:0/i-16:0/i-22:0/a-13:0) (SMP46833); Cardiolipin Biosynthesis CL(a-13:0/i-16:0/i-22:0/a-15:0) (SMP46834); Cardiolipin Biosynthesis CL(a-13:0/i-16:0/i-22:0/a-17:0) (SMP46835); Cardiolipin Biosynthesis CL(a-13:0/i-16:0/i-22:0/a-21:0) (SMP46836); Cardiolipin Biosynthesis CL(a-13:0/i-16:0/i-22:0/a-25:0) (SMP46837); Cardiolipin Biosynthesis CL(a-13:0/i-16:0/i-22:0/i-12:0) (SMP46838); Cardiolipin Biosynthesis CL(a-13:0/i-16:0/i-22:0/i-13:0) (SMP46839); Cardiolipin Biosynthesis CL(a-13:0/i-16:0/i-22:0/i-14:0) (SMP46840); Cardiolipin Biosynthesis CL(a-13:0/i-16:0/i-22:0/i-15:0) (SMP46841); Cardiolipin Biosynthesis CL(a-13:0/i-16:0/i-22:0/i-16:0) (SMP46842); Cardiolipin Biosynthesis CL(a-13:0/i-16:0/i-22:0/i-17:0) (SMP46843); Cardiolipin Biosynthesis CL(a-13:0/i-16:0/i-22:0/i-18:0) (SMP46844); Cardiolipin Biosynthesis CL(a-13:0/i-16:0/i-22:0/i-19:0) (SMP46845); Cardiolipin Biosynthesis CL(a-13:0/i-16:0/i-22:0/i-20:0) (SMP46846); Cardiolipin Biosynthesis CL(a-13:0/i-16:0/i-22:0/i-21:0) (SMP46847); Cardiolipin Biosynthesis CL(a-13:0/i-16:0/i-22:0/i-22:0) (SMP46848); Cardiolipin Biosynthesis CL(a-13:0/i-16:0/i-22:0/i-24:0) (SMP46849); Cardiolipin Biosynthesis CL(a-13:0/i-16:0/i-24:0/18:2(9Z,11Z)) (SMP46850); Cardiolipin Biosynthesis CL(a-13:0/i-16:0/i-24:0/a-13:0) (SMP46851); Cardiolipin Biosynthesis CL(a-13:0/i-16:0/i-24:0/a-15:0) (SMP46852); Cardiolipin Biosynthesis CL(a-13:0/i-16:0/i-24:0/a-17:0) (SMP46853); Cardiolipin Biosynthesis CL(a-13:0/i-16:0/i-24:0/a-21:0) (SMP46854); Cardiolipin Biosynthesis CL(a-13:0/i-16:0/i-24:0/a-25:0) (SMP46855); Cardiolipin Biosynthesis CL(a-13:0/i-16:0/i-24:0/i-12:0) (SMP46856); Cardiolipin Biosynthesis CL(a-13:0/i-16:0/i-24:0/i-13:0) (SMP46857); Cardiolipin Biosynthesis CL(a-13:0/i-16:0/i-24:0/i-14:0) (SMP46858); Cardiolipin Biosynthesis CL(a-13:0/i-16:0/i-24:0/i-15:0) (SMP46859); Cardiolipin Biosynthesis CL(a-13:0/i-16:0/i-24:0/i-16:0) (SMP46860); Cardiolipin Biosynthesis CL(a-13:0/i-16:0/i-24:0/i-17:0) (SMP46861); Cardiolipin Biosynthesis CL(a-13:0/i-16:0/i-24:0/i-18:0) (SMP46862); Cardiolipin Biosynthesis CL(a-13:0/i-16:0/i-24:0/i-19:0) (SMP46863); Cardiolipin Biosynthesis CL(a-13:0/i-16:0/i-24:0/i-20:0) (SMP46864); Cardiolipin Biosynthesis CL(a-13:0/i-16:0/i-24:0/i-21:0) (SMP46865); Cardiolipin Biosynthesis CL(a-13:0/i-16:0/i-24:0/i-22:0) (SMP46866); Cardiolipin Biosynthesis CL(a-13:0/i-16:0/i-24:0/i-24:0) (SMP46867); Cardiolipin Biosynthesis CL(a-13:0/i-17:0/18:2(9Z,11Z)/18:2(9Z,11Z)) (SMP46868); Cardiolipin Biosynthesis CL(a-13:0/i-17:0/18:2(9Z,11Z)/a-13:0) (SMP46869); Cardiolipin Biosynthesis CL(a-13:0/i-17:0/18:2(9Z,11Z)/a-15:0) (SMP46870); Cardiolipin Biosynthesis CL(a-13:0/i-17:0/18:2(9Z,11Z)/a-17:0) (SMP46871); Cardiolipin Biosynthesis CL(a-13:0/i-17:0/18:2(9Z,11Z)/a-21:0) (SMP46872); Cardiolipin Biosynthesis CL(a-13:0/i-17:0/18:2(9Z,11Z)/a-25:0) (SMP46873); Cardiolipin Biosynthesis CL(a-13:0/i-17:0/18:2(9Z,11Z)/i-12:0) (SMP46874); Cardiolipin Biosynthesis CL(a-13:0/i-17:0/18:2(9Z,11Z)/i-13:0) (SMP46875); Cardiolipin Biosynthesis CL(a-13:0/i-17:0/18:2(9Z,11Z)/i-14:0) (SMP46876); Cardiolipin Biosynthesis CL(a-13:0/i-17:0/18:2(9Z,11Z)/i-15:0) (SMP46877); Cardiolipin Biosynthesis CL(a-13:0/i-17:0/18:2(9Z,11Z)/i-16:0) (SMP46878); Cardiolipin Biosynthesis CL(a-13:0/i-17:0/18:2(9Z,11Z)/i-17:0) (SMP46879); Cardiolipin Biosynthesis CL(a-13:0/i-17:0/18:2(9Z,11Z)/i-18:0) (SMP46880); Cardiolipin Biosynthesis CL(a-13:0/i-17:0/18:2(9Z,11Z)/i-19:0) (SMP46881); Cardiolipin Biosynthesis CL(a-13:0/i-17:0/18:2(9Z,11Z)/i-20:0) (SMP46882)

Protein: Glycerol-3-phosphate acyltransferase 1, mitochondrial (gene GPAM, UniProt Q9HCL2, HMDBP00838, locus 10q25.2); also called GPAT-1 (part 26 of 163)